One subsystem of Model Exported from COBRA Toolbox (hongzhonglu/yeast_GEM_multi_omics_analysis), a genome-scale metabolic model of Saccharomyces cerevisiae S288C: 7 reactions and 3 genes.

- 2 hydrogen peroxide → 2 H2O + oxygen in the cytoplasm. catalase, encoded by CTT1 [YGR088W]. KEGG ID curated (PR #220)
- formate + NAD → CO2 + NADH in the cytoplasm. formate dehydrogenase, encoded by FDH1 [YOR388C].
- ATP + CoA + Oxalate ⇌ AMP + diphosphate + Oxalyl-CoA in the cytoplasm. oxalate:CoA ligase (AMP-forming), encoded by PCS60 [YBR222C]. added after new annotation (PR #142)
- H2O + 2-phosphoglycolate → phosphate + glycolate in the cytoplasm. 2-phosphoglycolate phosphohydrolase, no gene assigned.
- 3-oxalomalate(3-) ⇌ glyoxylate + oxaloacetate in the cytoplasm. 3-oxalomalate glyoxylate-lyase (oxaloacetate-forming), no gene assigned.
- CoA + H+ + 2-hydroxyglutarate ⇌ glyoxylate + H2O + propionyl-CoA in the cytoplasm. seed:rxn00681, no gene assigned. metabolites observed in metabolomics data (PR #156) | model.S(400,3932) curated (PR #222) | model.S(601,3932) curated (PR #222) | model.S(610,3932) curated (PR #222)
- glyoxylate + H2O + propionyl-CoA → CoA + H+ + (2R,3S)-3-methylmalate in the cytoplasm. malate/beta-methylmalate synthase, no gene assigned. metabolites observed in metabolomics data (PR #156)

Subsystem: Glyoxylate and dicarboxylate metabolism